pentose phosphate pathway (non-oxidative branch) in an organism or community that the file does not name
Subsystem of output_orthofinder_from_sf301 (PaulineGHG/aucomana), a genome-scale metabolic model of an organism or community that the file does not name. It holds 5 reactions and 7 genes.

- D-sedoheptulose 7-phosphate + D-glyceraldehyde 3-phosphate <=> D-ribose 5-phosphate + D-xylulose 5-phosphate in the cytosol. transketolase 2 isozyme, encoded by (EcHS_A3093) or (EcHS_A2594).
- D-ribose 5-phosphate <=> D-ribulose 5-phosphate in the cytosol. ribosephosphate isomerase, encoded by EcHS_A3072.
- D-ribulose 5-phosphate <=> D-xylulose 5-phosphate in the cytosol. D-ribulose-5-phosphate 3-epimerase, encoded by EcHS_A3582.
- D-erythrose 4-phosphate + D-xylulose 5-phosphate <=> β-D-fructofuranose 6-phosphate + D-glyceraldehyde 3-phosphate in the cytosol. transketolase 2 isozyme, encoded by (EcHS_A3093) or (EcHS_A2594).
- D-sedoheptulose 7-phosphate + D-glyceraldehyde 3-phosphate <=> β-D-fructofuranose 6-phosphate + D-erythrose 4-phosphate in the cytosol. transaldolase A, encoded by (EcHS_A2593) or (EcHS_A0883) or (EcHS_A0009).

Genes: EcHS_A3093, EcHS_A2594, EcHS_A3072, EcHS_A3582, EcHS_A2593, EcHS_A0883, EcHS_A0009